Cardiolipin Biosynthesis CL(10:0/a-13:0/i-14:0/i-22:0) (SMP0179473)

Organism: Homo sapiens
Category: Metabolite Pathway / Metabolic

Summary
Cardiolipin (CL) is an important component of the inner mitochondrial membrane where it constitutes about 20% of the total lipid composition. It is essential for the optimal function of numerous enzymes that are involved in mitochondrial energy metabolism (Wikipedia). Cardiolipin biosynthesis occurs mainly in the mitochondria, but there also exists an alternative synthesis route for CDP-diacylglycerol that takes place in the endoplasmic reticulum. This second route may supplement this pathway. All membrane-localized enzymes are coloured dark green in the image. First, dihydroxyacetone phosphate (or glycerone phosphate) from glycolysis is used by the cytosolic enzyme glycerol-3-phosphate dehydrogenase [NAD(+)] to synthesize sn-glycerol 3-phosphate. Second, the mitochondrial outer membrane enzyme glycerol-3-phosphate acyltransferase esterifies an acyl-group to the sn-1 position of sn-glycerol 3-phosphate to form 1-acyl-sn-glycerol 3-phosphate (lysophosphatidic acid or LPA). Third, the enzyme 1-acyl-sn-glycerol-3-phosphate acyltransferase converts LPA into phosphatidic acid (PA or 1,2-diacyl-sn-glycerol 3-phosphate) by esterifying an acyl-group to the sn-2 position of the glycerol backbone. PA is then transferred to the inner mitochondrial membrane to continue cardiolipin synthesis. Fourth, magnesium-dependent phosphatidate cytidylyltransferase catalyzes the conversion of PA into CDP-diacylglycerol. Fifth, CDP-diacylglycerol--glycerol-3-phosphate 3-phosphatidyltransferase synthesizes phosphatidylglycerophosphate (PGP). Sixth, phosphatidylglycerophosphatase and protein-tyrosine phosphatase dephosphorylates PGP to form phosphatidylglycerol (PG). Last, cardiolipin synthase catalyzes the synthesis of cardiolipin by transferring a phosphatidyl group from a second CDP-diacylglycerol to PG. It requires a divalent metal cation cofactor.

Proteins
Glycerol-3-phosphate dehydrogenase [NAD(+)], cytoplasmic (GPD1, P21695); 1-Acyl-sn-glycerol-3-phosphate acyltransferase epsilon (AGPAT5, Q9NUQ2); Phosphatidate cytidylyltransferase 2 (CDS2, O95674); CDP-diacylglycerol--glycerol-3-phosphate 3-phosphatidyltransferase, mitochondrial (PGS1, Q32NB8); Phosphatidylglycerophosphatase and protein-tyrosine phosphatase 1 (PTPMT1, Q8WUK0); Cardiolipin synthase (CRLS1, Q9UJA2); Glycerol-3-phosphate acyltransferase

Genes in the diagram
GPAM

Metabolites
Anteisotridecanoyl-CoA; CDP-DG(i-14:0/i-22:0); Coenzyme A; Cytidine monophosphate; Cytidine triphosphate; Decanoyl-CoA; Dihydroxyacetone phosphate; Glycerol 3-phosphate; Hydrogen Ion; LysoPA(10:0/0:0); NAD; NADH; PA(10:0/a-13:0); PG(16:0/16:0); Phosphate; Pyrophosphate; Water

Reactions among these elements
1. Dihydroxyacetone phosphate + NADH => Glycerol 3-phosphate + NAD; enzyme: Glycerol-3-phosphate dehydrogenase [NAD(+)], cytoplasmic (GPD1)
2. Decanoyl-CoA + Glycerol 3-phosphate => Coenzyme A + LysoPA(10:0/0:0); enzyme: Glycerol-3-phosphate acyltransferase (GPAM), glycerol-3-phosphate acyltransferase
3. LysoPA(10:0/0:0) + Anteisotridecanoyl-CoA => Coenzyme A + PA(10:0/a-13:0); enzyme: 1-Acyl-sn-glycerol-3-phosphate acyltransferase epsilon

References
PMID 16678169, PMID 21173190, PMID 22409430, PMID 18238778, PMID 24549054, PMID 7772607, PMID 14702039, PMID 17974005